A KEGG organism pathway
Organism: Bombilactobacillus bombi (Prokaryotes > Bacteria > Bacilli > Bombilactobacillus)
Projected from a reference pathway through KEGG orthologs, so not all of it need apply to this organism.
Only part of this genome's gene assignments is listed here. (part 3 of 3)

## Further reactions
* Thiamin diphosphate <=> Thiamin monophosphate. Thiamin diphosphate + H2O <=> Thiamin monophosphate + Orthophosphate (R00615, EC 3.6.1.-). Catalysed by ribosome biogenesis GTPase / thiamine phosphate phosphatase: rsgA.
* Thiamin diphosphate <=> Thiamin triphosphate. Thiamin diphosphate + ADP <=> Thiamin triphosphate + AMP (R11319, EC 2.7.4.3). Catalysed by adenylate kinase: DS830_00640.
* Inositol 1-phosphate <=> myo-Inositol. Inositol 1-phosphate + H2O <=> myo-Inositol + Orthophosphate (R01185, EC 3.1.3.25). Catalysed by myo-inositol-1(or 4)-monophosphatase: DS830_03705.
* Menaquinone <=> Menaquinol. Menaquinone + H+ + NADH <=> Menaquinol + NAD+ (R02964, EC 1.6.5.2). Catalysed by NAD(P)H dehydrogenase (quinone): DS830_04170, DS830_06475.
* Links Ubiquinol and Ubiquinone. 2 Ubiquinol + Oxygen + 4 H+ <=> 2 Ubiquinone + 2 H2O + 4 H+ (R11325, EC 7.1.1.7). Catalysed by cytochrome bd ubiquinol oxidase subunit I: DS830_07570; cytochrome bd ubiquinol oxidase subunit II: cydB (DS830_07565).
* meso-2,6-Diaminoheptanedioate <=> UDP-N-acetylmuramoyl-L-alanyl-gamma-D-glutamyl-meso-2,6-diaminopimelate. ATP + UDP-N-acetylmuramoyl-L-alanyl-D-glutamate + meso-2,6-Diaminoheptanedioate <=> ADP + Orthophosphate + UDP-N-acetylmuramoyl-L-alanyl-gamma-D-glutamyl-meso-2,6-diaminopimelate (R02788, EC 6.3.2.13). Catalysed by UDP-N-acetylmuramoyl-L-alanyl-D-glutamate--2,6-diaminopimelate ligase: DS830_06695.
* UDP-N-acetylmuramoyl-L-alanyl-gamma-D-glutamyl-meso-2,6-diaminopimelate <=> UDP-N-acetylmuramoyl-L-alanyl-D-glutamyl-6-carboxy-L-lysyl-D-alanyl-D-alanine. ATP + UDP-N-acetylmuramoyl-L-alanyl-gamma-D-glutamyl-meso-2,6-diaminopimelate + D-Alanyl-D-alanine <=> ADP + Orthophosphate + UDP-N-acetylmuramoyl-L-alanyl-D-glutamyl-6-carboxy-L-lysyl-D-alanyl-D-alanine (R04617, EC 6.3.2.10). Catalysed by UDP-N-acetylmuramoyl-tripeptide--D-alanyl-D-alanine ligase: DS830_00350.
* UDP-N-acetylmuramoyl-L-alanyl-D-glutamyl-6-carboxy-L-lysyl-D-alanyl-D-alanine <=> Undecaprenyl-diphospho-N-acetylmuramoyl-L-alanyl-D-glutamyl-meso-2,6-diaminopimeloyl-D-alanyl-D-alanine. UDP-N-acetylmuramoyl-L-alanyl-D-glutamyl-6-carboxy-L-lysyl-D-alanyl-D-alanine + di-trans,poly-cis-Undecaprenyl phosphate <=> UMP + Undecaprenyl-diphospho-N-acetylmuramoyl-L-alanyl-D-glutamyl-meso-2,6-diaminopimeloyl-D-alanyl-D-alanine (R05630, EC 2.7.8.13). Catalysed by phospho-N-acetylmuramoyl-pentapeptide-transferase: DS830_03855.
* Undecaprenyl-diphospho-N-acetylmuramoyl-L-alanyl-D-glutamyl-meso-2,6-diaminopimeloyl-D-alanyl-D-alanine <=> Undecaprenyl-diphospho-N-acetylmuramoyl-(N-acetylglucosamine)-L-alanyl-D-glutamyl-meso-2,6-diaminopimeloyl-D-alanyl-D-alanine. Undecaprenyl-diphospho-N-acetylmuramoyl-L-alanyl-D-glutamyl-meso-2,6-diaminopimeloyl-D-alanyl-D-alanine + UDP-N-acetyl-alpha-D-glucosamine <=> Undecaprenyl-diphospho-N-acetylmuramoyl-(N-acetylglucosamine)-L-alanyl-D-glutamyl-meso-2,6-diaminopimeloyl-D-alanyl-D-alanine + UDP (R05032, EC 2.4.1.227). Catalysed by UDP-N-acetylglucosamine--N-acetylmuramyl-(pentapeptide) pyrophosphoryl-undecaprenol N-acetylglucosamine transferase: murG (DS830_03845).
* Sucrose <=> D-Glucose + D-Fructose. Sucrose + H2O <=> D-Fructose + D-Glucose (R00801, EC 3.2.1.26). Catalysed by beta-fructofuranosidase: DS830_06145, DS830_08165.
* alpha,alpha'-Trehalose 6-phosphate <=> D-Glucose. H2O + alpha,alpha'-Trehalose 6-phosphate <=> D-Glucose + D-Glucose 6-phosphate (R00837, EC 3.2.1.93). Catalysed by trehalose-6-phosphate hydrolase: treC (DS830_07620).
* 3-Dehydro-L-gulonate <=> 3-Dehydro-L-gulonate 6-phosphate. 3-Dehydro-L-gulonate + ATP <=> 3-Dehydro-L-gulonate 6-phosphate + ADP (R07127, EC 2.7.1.53). Catalysed by L-xylulokinase: DS830_08435.
* L-Xylulose <=> L-Xylulose 5-phosphate. ATP + L-Xylulose <=> ADP + L-Xylulose 5-phosphate (R01901, EC 2.7.1.53). Catalysed by L-xylulokinase: DS830_08435.
* L-Arabinose <=> L-Ribulose (R01761, EC 5.3.1.4). Catalysed by L-arabinose isomerase: DS830_08380.
* L-Formylkynurenine <=> Formylanthranilate. L-Formylkynurenine + H2O <=> Formylanthranilate + L-Alanine (R03936, EC 3.7.1.3). Catalysed by kynureninase: kynU.
* Anthranilate <=> L-Kynurenine. L-Kynurenine + H2O <=> Anthranilate + L-Alanine (R00987, EC 3.7.1.3). Catalysed by kynureninase: kynU.
* Nicotinate D-ribonucleotide <=> Nicotinate. Nicotinate D-ribonucleotide + Diphosphate + ADP + Orthophosphate <=> Nicotinate + 5-Phospho-alpha-D-ribose 1-diphosphate + ATP + H2O + H+ (R01724, EC 6.3.4.21). Catalysed by nicotinate phosphoribosyltransferase: DS830_05335.
* Nicotinate D-ribonucleoside <=> Nicotinate. Nicotinate D-ribonucleoside + Orthophosphate <=> Nicotinate + alpha-D-Ribose 1-phosphate + H+ (R02295, EC 2.4.2.1). Catalysed by purine-nucleoside phosphorylase: deoD.
* NAD+ <=> NADP+. ATP + NAD+ <=> ADP + NADP+ (R00104, EC 2.7.1.23). Catalysed by NAD+ kinase: DS830_04930.
* NAD+ <=> Nicotinamide. NAD+ + Histone N6-acetyl-L-lysine + H2O <=> Nicotinamide + Histone-L-lysine + O-Acetyl-ADP-ribose + H+ (R10633, EC 2.3.1.286). Catalysed by NAD-dependent protein deacetylase/lipoamidase: DS830_00245, DS830_02820.
* NAD+ <=> Nicotinamide. NAD+ + Protein N6-acetyl-L-lysine + H2O <=> Nicotinamide + Protein lysine + O-Acetyl-ADP-ribose + H+ (R10634, EC 2.3.1.286). Catalysed by NAD-dependent protein deacetylase/lipoamidase: DS830_00245, DS830_02820.
* dGDP <=> dGTP. dGTP + Pyruvate <=> dGDP + Phosphoenolpyruvate (R01858, EC 2.7.1.40). Catalysed by pyruvate kinase: pyk.
* dGDP <=> dGMP. ATP + dGMP <=> ADP + dGDP (R02090, EC 2.7.4.8). Catalysed by guanylate kinase: DS830_02160, DS830_06520.
* dCDP <=> dCMP. ATP + dCMP <=> ADP + dCDP (R01665, EC 2.7.4.25). Catalysed by CMP/dCMP kinase: DS830_03475.
* L-Alanine <=> D-Alanine (R00401, EC 5.1.1.1). Catalysed by alanine racemase: DS830_00365.
* Pyridoxamine phosphate <=> Pyridoxamine. ATP + Pyridoxamine <=> ADP + Pyridoxamine phosphate (R02493, EC 2.7.1.35). Catalysed by pyridoxine kinase: DS830_00090.
* D-Glucono-1,5-lactone <=> beta-D-Glucose. beta-D-Glucose + NAD+ <=> D-Glucono-1,5-lactone + NADH + H+ (R01520, EC 1.1.1.47). Catalysed by glucose 1-dehydrogenase: DS830_06370.
* D-Glucono-1,5-lactone <=> beta-D-Glucose. beta-D-Glucose + NADP+ <=> D-Glucono-1,5-lactone + NADPH + H+ (R01521, EC 1.1.1.47). Catalysed by glucose 1-dehydrogenase: DS830_06370.
* D-Gluconic acid <=> 6-Phospho-D-gluconate. ATP + D-Gluconic acid <=> ADP + 6-Phospho-D-gluconate (R01737, EC 2.7.1.12). Catalysed by gluconokinase: DS830_08060.
* Thymidine <=> dTMP. ATP + Thymidine <=> ADP + dTMP (R01567, EC 2.7.1.21). Catalysed by thymidine kinase: DS830_04065.
* Tetrahydrobiopterin <=> 7,8-Dihydrobiopterin. Tetrahydrobiopterin + NADP+ <=> 7,8-Dihydrobiopterin + NADPH + H+ (R11765, EC 1.5.1.3). Catalysed by dihydrofolate reductase: DS830_03440.
* Naringenin 7-O-beta-D-glucoside <=> Naringin. Naringin + H2O <=> Naringenin 7-O-beta-D-glucoside + beta-L-Rhamnose (R13064, EC 3.2.1.40). Catalysed by alpha-L-rhamnosidase: DS830_06065.
* Reduced FMN <=> FMN. Reduced FMN + NADP+ <=> FMN + NADPH + H+ (R05706, EC 1.5.1.38). Catalysed by FMN reductase (NADPH): DS830_06490.
* Propanoate <=> Propanoyl phosphate. ATP + Propanoate <=> ADP + Propanoyl phosphate (R01353, EC 2.7.2.1). Catalysed by acetate kinase: DS830_04295, DS830_07535.
* D-Tagatose 6-phosphate <=> D-Tagatose 1,6-bisphosphate. D-Tagatose 6-phosphate + ATP <=> D-Tagatose 1,6-bisphosphate + ADP (R03236, EC 2.7.1.11, 2.7.1.144). Catalysed by 6-phosphofructokinase 1: pfkA; tagatose 6-phosphate kinase: DS830_06955.
* D-Tagatose 6-phosphate <=> D-Tagatose 1,6-bisphosphate. CTP + D-Tagatose 6-phosphate <=> CDP + D-Tagatose 1,6-bisphosphate (R03237, EC 2.7.1.11). Catalysed by 6-phosphofructokinase 1: pfkA.
* D-Tagatose 6-phosphate <=> D-Tagatose 1,6-bisphosphate. UTP + D-Tagatose 6-phosphate <=> UDP + D-Tagatose 1,6-bisphosphate (R03238, EC 2.7.1.11). Catalysed by 6-phosphofructokinase 1: pfkA.
* D-Tagatose 6-phosphate <=> D-Tagatose 1,6-bisphosphate. ITP + D-Tagatose 6-phosphate <=> IDP + D-Tagatose 1,6-bisphosphate (R03239, EC 2.7.1.11). Catalysed by 6-phosphofructokinase 1: pfkA.
* myo-Inositol 4-phosphate <=> myo-Inositol. myo-Inositol 4-phosphate + H2O <=> myo-Inositol + Orthophosphate (R01186, EC 3.1.3.25). Catalysed by myo-inositol-1(or 4)-monophosphatase: DS830_03705.
* Glycerone <=> Glycerone phosphate. Phosphoenolpyruvate + Glycerone <=> Pyruvate + Glycerone phosphate (R01012, EC 2.7.1.121). Catalysed by phosphoenolpyruvate---glycerone phosphotransferase subunit DhaK: dhaK (DS830_03610); phosphoenolpyruvate---glycerone phosphotransferase subunit DhaL: dhaL (DS830_03605); phosphoenolpyruvate---glycerone phosphotransferase subunit DhaM: dhaM (DS830_03600).
* Glycerone <=> Glycerol. Glycerol + NAD+ <=> Glycerone + NADH + H+ (R01034, EC 1.1.1.6). Catalysed by glycerol dehydrogenase: DS830_00740.
* 3'-Phosphoadenylyl sulfate <=> Adenylyl sulfate. 3'-Phosphoadenylyl sulfate + H2O <=> Adenylyl sulfate + Orthophosphate (R00508, EC 3.1.3.7). Catalysed by bifunctional oligoribonuclease and PAP phosphatase NrnA: DS830_01185.
* Galactitol <=> Galactitol 1-phosphate. Galactitol + Protein N(pi)-phospho-L-histidine <=> Galactitol 1-phosphate + Protein histidine (R05570, EC 2.7.1.200). Catalysed by galactitol PTS system EIIA component: DS830_06965; galactitol PTS system EIIB component: DS830_06970; galactitol PTS system EIIC component: DS830_06975, DS830_08415.
* D-Galactose <=> D-Tagatose (R13545, EC 5.3.1.4). Catalysed by L-arabinose isomerase: DS830_08380.
* Arabinan <=> L-Arabinose. Arabinan + H2O <=> Arabinan + L-Arabinose (R01762, EC 3.2.1.55). Catalysed by alpha-L-arabinofuranosidase: DS830_05845, DS830_07050, DS830_08395.
* Lactose <=> alpha-D-Glucose + D-Galactose. Lactose + H2O <=> alpha-D-Glucose + D-Galactose (R01678, EC 3.2.1.23). Catalysed by beta-galactosidase: DS830_00150, DS830_07065, DS830_07070.
* Raffinose <=> Sucrose. Raffinose + H2O <=> D-Galactose + Sucrose (R01103, EC 3.2.1.22). Catalysed by alpha-galactosidase: DS830_07780.
* Raffinose <=> Melibiose. Raffinose + H2O <=> Melibiose + D-Fructose (R02410, EC 3.2.1.26). Catalysed by beta-fructofuranosidase: DS830_06145, DS830_08165.
* Melibiose <=> D-Glucose. Melibiose + H2O <=> D-Galactose + D-Glucose (R01101, EC 3.2.1.22). Catalysed by alpha-galactosidase: DS830_07780.
* Stachyose <=> D-Gal alpha 1->6D-Gal alpha 1->6D-Glucose. Stachyose + H2O <=> D-Gal alpha 1->6D-Gal alpha 1->6D-Glucose + D-Fructose (R03635, EC 3.2.1.26). Catalysed by beta-fructofuranosidase: DS830_06145, DS830_08165.
* D-Gal alpha 1->6D-Gal alpha 1->6D-Glucose <=> D-Galactose. D-Gal alpha 1->6D-Gal alpha 1->6D-Glucose + H2O <=> D-Galactose + Melibiose (R05549, EC 3.2.1.22). Catalysed by alpha-galactosidase: DS830_07780.
* Raffinose <=> Stachyose. Stachyose + H2O <=> Raffinose + D-Galactose (R03634, EC 3.2.1.22). Catalysed by alpha-galactosidase: DS830_07780.
* sn-Glycerol 3-phosphate <=> Glycerone phosphate. sn-Glycerol 3-phosphate + NAD+ <=> Glycerone phosphate + NADH + H+ (R00842, EC 1.1.1.94). Catalysed by glycerol-3-phosphate dehydrogenase (NAD(P)+): DS830_00925.
* sn-Glycerol 3-phosphate <=> Glycerone phosphate. sn-Glycerol 3-phosphate + NADP+ <=> Glycerone phosphate + NADPH + H+ (R00844, EC 1.1.1.94). Catalysed by glycerol-3-phosphate dehydrogenase (NAD(P)+): DS830_00925.
* sn-Glycerol 3-phosphate <=> Glycerone phosphate. sn-Glycerol 3-phosphate + Oxygen <=> Glycerone phosphate + Hydrogen peroxide (R00846, EC 1.1.3.21). Catalysed by alpha-glycerophosphate oxidase: glpO (DS830_07120).
* sn-Glycerol 3-phosphate <=> Glycerol. ATP + Glycerol <=> ADP + sn-Glycerol 3-phosphate (R00847, EC 2.7.1.30). Catalysed by glycerol kinase: glpK (DS830_07115).
* sn-Glycerol 3-phosphate <=> 1-Acyl-sn-glycerol 3-phosphate. Acyl phosphate + sn-Glycerol 3-phosphate <=> 1-Acyl-sn-glycerol 3-phosphate + Orthophosphate (R12241, EC 2.3.1.275). Catalysed by acyl phosphate:glycerol-3-phosphate acyltransferase: plsY (DS830_03345).
* 1,2-Diacyl-sn-glycerol <=> Phosphatidate. ATP + 1,2-Diacyl-sn-glycerol <=> ADP + Phosphatidate (R02240, EC 2.7.1.107). Catalysed by diacylglycerol kinase (ATP): DS830_05260.
* 1,2-Diacyl-sn-glycerol <=> 3-D-Glucosyl-1,2-diacylglycerol. UDP-glucose + 1,2-Diacyl-sn-glycerol <=> UDP + 3-D-Glucosyl-1,2-diacylglycerol (R02689, EC 2.4.1.336). Catalysed by 1,2-diacylglycerol 3-beta-glucosyltransferase: DS830_06900.
* Diglucosyldiacylglycerol <=> Glycerophosphoglycoglycerolipid. Phosphatidylglycerol + Diglucosyldiacylglycerol <=> 1,2-Diacyl-sn-glycerol + Glycerophosphoglycoglycerolipid (R05081, EC 2.7.8.20). Catalysed by lipoteichoic acid synthase: DS830_01550, DS830_04250.
* 1,2-Diacyl-sn-glycerol <=> 1,2-Diacyl-3-alpha-D-glucosyl-sn-glycerol. UDP-glucose + 1,2-Diacyl-sn-glycerol <=> UDP + 1,2-Diacyl-3-alpha-D-glucosyl-sn-glycerol (R10850, EC 2.4.1.337). Catalysed by 1,2-diacylglycerol 3-alpha-glucosyltransferase: DS830_01535.
* alpha-Kojibiosyldiacylglycerol <=> Glycerophosphoglycoglycerolipid. Phosphatidylglycerol + alpha-Kojibiosyldiacylglycerol <=> 1,2-Diacyl-sn-glycerol + Glycerophosphoglycoglycerolipid (R10849, EC 2.7.8.20). Catalysed by lipoteichoic acid synthase: DS830_01550, DS830_04250.
* N-Acetyl-D-glucosamine 6-phosphate <=> D-Glucosamine 6-phosphate. N-Acetyl-D-glucosamine 6-phosphate + H2O <=> D-Glucosamine 6-phosphate + Acetate (R02059, EC 3.5.1.25). Catalysed by N-acetylglucosamine-6-phosphate deacetylase: nagA (DS830_08155).
* Lactosylceramide <=> Globotriaosylceramide. H2O + Globotriaosylceramide <=> D-Galactose + Lactosylceramide (R05961, EC 3.2.1.22). Catalysed by alpha-galactosidase: DS830_07780.
* CDP-diacylglycerol <=> Phosphatidylglycerophosphate. CDP-diacylglycerol + sn-Glycerol 3-phosphate <=> CMP + Phosphatidylglycerophosphate (R01801, EC 2.7.8.5). Catalysed by CDP-diacylglycerol---glycerol-3-phosphate 3-phosphatidyltransferase: pgsA (DS830_04760).
* Cardiolipin <=> Phosphatidylglycerol. 2 Phosphatidylglycerol <=> Cardiolipin + Glycerol (R07390, EC 2.7.8.-). Catalysed by cardiolipin synthase A/B: cls (DS830_08120).
* D-Glucose 6-phosphate <=> D-Glucose. ATP + D-Glucose <=> ADP + D-Glucose 6-phosphate (R00299, EC 2.7.1.2). Catalysed by glucokinase: DS830_02030.
* D-Glucose 6-phosphate <=> D-Fructose 6-phosphate (R00771, EC 5.3.1.9). Catalysed by glucose-6-phosphate isomerase: DS830_04240.
* Lactosylceramide <=> Glucosylceramide. Lactosylceramide + H2O <=> Glucosylceramide + D-Galactose (R03355, EC 3.2.1.23). Catalysed by beta-galactosidase: DS830_00150, DS830_07065, DS830_07070.
* Cys-Gly <=> Glycine + L-Cysteine. Cys-Gly + H2O <=> L-Cysteine + Glycine (R00899, EC 3.4.11.2). Catalysed by aminopeptidase N: DS830_02725.
* R-S-Cysteinylglycine <=> S-Substituted L-cysteine. R-S-Cysteinylglycine + H2O <=> S-Substituted L-cysteine + Glycine (R04951, EC 3.4.11.2). Catalysed by aminopeptidase N: DS830_02725.
* L-Fuculose 1-phosphate <=> Glycerone phosphate. L-Fuculose 1-phosphate <=> Glycerone phosphate + (S)-Lactaldehyde (R02262, EC 4.1.2.17). Catalysed by L-fuculose-phosphate aldolase: DS830_06980.
* Peptide <=> L-Proline. Peptide + H2O <=> L-Proline + Peptide (R00135, EC 3.4.11.5). Catalysed by proline iminopeptidase: DS830_02640, DS830_03300, DS830_06285.
* L-Asparagine <=> L-Aspartate. ATP + L-Aspartate + Ammonia <=> AMP + Diphosphate + L-Asparagine (R00483, EC 6.3.1.1). Catalysed by aspartate--ammonia ligase: DS830_07700.
* L-Asparagine <=> L-Aspartate. L-Asparagine + H2O <=> L-Aspartate + Ammonia (R00485, EC 3.5.1.1). Catalysed by L-asparaginase: DS830_01060.
* L-Asparagine <=> L-Aspartate. ATP + L-Aspartate + L-Glutamine + H2O <=> AMP + Diphosphate + L-Asparagine + L-Glutamate (R00578, EC 6.3.5.4). Catalysed by asparagine synthase (glutamine-hydrolysing): asnB (DS830_05680).
* ITP <=> IMP. ITP + H2O <=> IMP + Diphosphate (R00720, EC 3.6.1.66). Catalysed by XTP/dITP diphosphohydrolase: DS830_01260.
* D-Ribose <=> D-Ribose 5-phosphate. ATP + D-Ribose <=> ADP + D-Ribose 5-phosphate (R01051, EC 2.7.1.15). Catalysed by ribokinase: rbsK (DS830_07650).
* ADP-ribose <=> D-Ribose 5-phosphate. ADP-ribose + H2O <=> AMP + D-Ribose 5-phosphate (R01054, EC 3.6.1.13, 3.6.1.-). Catalysed by ADP-ribose diphosphatase: DS830_03785.
* 1,4-beta-D-Xylan <=> D-Xylose. D-Xylose + 1,4-beta-D-Xylan <=> 1,4-beta-D-Xylan + H2O (R01433, EC 3.2.1.37). Catalysed by xylan 1,4-beta-xylosidase: DS830_05860, DS830_06055.
* 2-Dehydro-3-deoxy-D-xylonate <=> Pyruvate. 2-Dehydro-3-deoxy-D-xylonate <=> Pyruvate + Glycolaldehyde (R01782, EC 4.1.2.28). Catalysed by 2-dehydro-3-deoxy-D-pentonate aldolase: DS830_06180.
* D-Xylose <=> D-Xylulose (R01432, EC 5.3.1.5). Catalysed by xylose isomerase: xylA.
* (S)-Lactaldehyde <=> Methylglyoxal. (S)-Lactaldehyde + NADP+ <=> Methylglyoxal + NADPH + H+ (R02260, EC 1.1.1.283). Catalysed by methylglyoxal/glyoxal reductase: DS830_05635.
* (S)-Lactaldehyde <=> Methylglyoxal. (S)-Lactaldehyde + NAD+ <=> Methylglyoxal + NADH + H+ (R10715, EC 1.1.1.6). Catalysed by glycerol dehydrogenase: DS830_00740.
* Nicotinamide-beta-riboside <=> Nicotinamide. Nicotinamide-beta-riboside + Orthophosphate <=> Nicotinamide + alpha-D-Ribose 1-phosphate (R02294, EC 2.4.2.1). Catalysed by purine-nucleoside phosphorylase: deoD.
* Nicotinamide D-ribonucleotide <=> NAD+. ATP + Nicotinamide D-ribonucleotide <=> Diphosphate + NAD+ (R00137, EC 2.7.7.18). Catalysed by nicotinate-nucleotide adenylyltransferase: DS830_01905.
* Propane-1-ol <=> Propanal. Propane-1-ol + NAD+ <=> Propanal + NADH + H+ (R02377, EC 1.1.1.202). Catalysed by 1,3-propanediol dehydrogenase: DS830_04285.
* Deoxycytidine <=> Deoxyuridine. Deoxycytidine + H2O <=> Deoxyuridine + Ammonia (R02485, EC 3.5.4.5). Catalysed by cytidine deaminase: DS830_02670.
* Deoxyuridine <=> dUMP. ATP + Deoxyuridine <=> ADP + dUMP (R02099, EC 2.7.1.21). Catalysed by thymidine kinase: DS830_04065.
* Deoxyuridine <=> Uracil. Deoxyuridine + Orthophosphate <=> Uracil + 2-Deoxy-D-ribose 1-phosphate (R02484, EC 2.4.2.1). Catalysed by purine-nucleoside phosphorylase: deoD.
* (R)-S-Lactoylglutathione <=> Methylglyoxal. (R)-S-Lactoylglutathione <=> Glutathione + Methylglyoxal (R02530, EC 4.4.1.5). Catalysed by lactoylglutathione lyase: DS830_06140.
* beta-D-Fructose 6-phosphate <=> alpha-D-Glucose 6-phosphate. alpha-D-Glucose 6-phosphate <=> beta-D-Fructose 6-phosphate (R02740, EC 5.3.1.9). Catalysed by glucose-6-phosphate isomerase: DS830_04240.
* 2-Deoxy-D-ribose 1-phosphate <=> 2-Deoxy-D-ribose 5-phosphate (R02749, EC 5.4.2.7). Catalysed by phosphopentomutase: DS830_02740.
* 2-Deoxy-D-ribose 5-phosphate <=> D-Glyceraldehyde 3-phosphate. 2-Deoxy-D-ribose 5-phosphate <=> D-Glyceraldehyde 3-phosphate + Acetaldehyde (R01066, EC 4.1.2.4). Catalysed by deoxyribose-phosphate aldolase: deoC (DS830_02735).
* 2-Deoxy-D-ribose 5-phosphate <=> Deoxyribose. 2-Deoxy-D-ribose 5-phosphate + ADP <=> Deoxyribose + ATP (R02750, EC 2.7.1.15). Catalysed by ribokinase: rbsK.
* 3-Oxoacyl-[acyl-carrier protein] <=> (3R)-3-Hydroxyacyl-[acyl-carrier protein]. (3R)-3-Hydroxyacyl-[acyl-carrier protein] + NADP+ <=> 3-Oxoacyl-[acyl-carrier protein] + NADPH + H+ (R02767, EC 1.1.1.100). Catalysed by 3-oxoacyl-[acyl-carrier protein] reductase: DS830_04770, DS830_04790.
* UDP-N-acetylmuramoyl-L-alanine <=> UDP-N-acetylmuramoyl-L-alanyl-D-glutamate. ATP + UDP-N-acetylmuramoyl-L-alanine + D-Glutamate <=> ADP + Orthophosphate + UDP-N-acetylmuramoyl-L-alanyl-D-glutamate (R02783, EC 6.3.2.9). Catalysed by UDP-N-acetylmuramoylalanine--D-glutamate ligase: DS830_03850.
* UDP-N-acetylmuramoyl-L-alanyl-gamma-D-glutamyl-L-lysine <=> UDPMurNAc(oyl-L-Ala-D-gamma-Glu-L-Lys-D-Ala-D-Ala). ATP + UDP-N-acetylmuramoyl-L-alanyl-gamma-D-glutamyl-L-lysine + D-Alanyl-D-alanine <=> ADP + Orthophosphate + UDPMurNAc(oyl-L-Ala-D-gamma-Glu-L-Lys-D-Ala-D-Ala) (R04573, EC 6.3.2.10). Catalysed by UDP-N-acetylmuramoyl-tripeptide--D-alanyl-D-alanine ligase: DS830_00350.
* UDPMurNAc(oyl-L-Ala-D-gamma-Glu-L-Lys-D-Ala-D-Ala) <=> MurAc(oyl-L-Ala-D-gamma-Glu-L-Lys-D-Ala-D-Ala)-diphospho-undecaprenol. UDPMurNAc(oyl-L-Ala-D-gamma-Glu-L-Lys-D-Ala-D-Ala) + di-trans,poly-cis-Undecaprenyl phosphate <=> UMP + MurAc(oyl-L-Ala-D-gamma-Glu-L-Lys-D-Ala-D-Ala)-diphospho-undecaprenol (R05629, EC 2.7.8.13). Catalysed by phospho-N-acetylmuramoyl-pentapeptide-transferase: DS830_03855.
* MurAc(oyl-L-Ala-D-gamma-Glu-L-Lys-D-Ala-D-Ala)-diphospho-undecaprenol <=> Undecaprenyl-diphospho-N-acetylmuramoyl-(N-acetylglucosamine)-L-alanyl-gamma-D-glutamyl-L-lysyl-D-alanyl-D-alanine. MurAc(oyl-L-Ala-D-gamma-Glu-L-Lys-D-Ala-D-Ala)-diphospho-undecaprenol + UDP-N-acetyl-alpha-D-glucosamine <=> Undecaprenyl-diphospho-N-acetylmuramoyl-(N-acetylglucosamine)-L-alanyl-gamma-D-glutamyl-L-lysyl-D-alanyl-D-alanine + UDP (R05662, EC 2.4.1.227). Catalysed by UDP-N-acetylglucosamine--N-acetylmuramyl-(pentapeptide) pyrophosphoryl-undecaprenol N-acetylglucosamine transferase: murG.
* Undecaprenyl-diphospho-N-acetylmuramoyl-(N-acetylglucosamine)-L-alanyl-gamma-D-glutamyl-L-lysyl-D-alanyl-D-alanine <=> Undecaprenyl-diphospho-N-acetylmuramoyl-(N-acetylglucosamine)-L-alanyl-D-isoglutaminyl-L-lysyl-D-alanyl-D-alanine. ATP + Undecaprenyl-diphospho-N-acetylmuramoyl-(N-acetylglucosamine)-L-alanyl-gamma-D-glutamyl-L-lysyl-D-alanyl-D-alanine + Ammonia <=> ADP + Orthophosphate + Undecaprenyl-diphospho-N-acetylmuramoyl-(N-acetylglucosamine)-L-alanyl-D-isoglutaminyl-L-lysyl-D-alanyl-D-alanine (R05030, EC 6.3.5.13). Catalysed by lipid II isoglutaminyl synthase (glutamine-hydrolysing): DS830_07685; lipid II isoglutaminyl synthase (glutamine-hydrolysing): DS830_04070.
* XTP <=> Xanthosine 5'-phosphate. XTP + H2O <=> Xanthosine 5'-phosphate + Diphosphate (R02720, EC 3.6.1.66). Catalysed by XTP/dITP diphosphohydrolase: DS830_01260.
* Pantetheine <=> Pantetheine 4'-phosphate. ATP + Pantetheine <=> ADP + Pantetheine 4'-phosphate (R02971, EC 2.7.1.33). Catalysed by type I pantothenate kinase: DS830_06015, DS830_07950.
* 3-Mercaptolactate <=> Mercaptopyruvate. 3-Mercaptolactate + NAD+ <=> Mercaptopyruvate + NADH + H+ (R03104, EC 1.1.1.27). Catalysed by L-lactate dehydrogenase: DS830_00385, DS830_03625, DS830_06345.
* UDP-N-acetylmuramoyl-L-alanine <=> UDP-N-acetylmuramate. ATP + UDP-N-acetylmuramate + L-Alanine <=> ADP + Orthophosphate + UDP-N-acetylmuramoyl-L-alanine (R03193, EC 6.3.2.8). Catalysed by UDP-N-acetylmuramate--alanine ligase: DS830_01810.
* 2-Carboxy-2,5-dihydro-5-oxofuran-2-acetate <=> 2-Oxo-2,3-dihydrofuran-5-acetate. 2-Carboxy-2,5-dihydro-5-oxofuran-2-acetate <=> 2-Oxo-2,3-dihydrofuran-5-acetate + CO2 (R03470, EC 4.1.1.44). Catalysed by 4-carboxymuconolactone decarboxylase: DS830_02815, DS830_07075, DS830_08560.
* 2',3'-Cyclic AMP <=> 3'-AMP. 2',3'-Cyclic AMP + H2O <=> 3'-AMP (R03537, EC 3.1.4.16). Catalysed by 2',3'-cyclic-nucleotide 2'-phosphodiesterase / 3'-nucleotidase: DS830_00190, DS830_01855; 2',3'-cyclic-nucleotide 2'-phosphodiesterase: DS830_01135.
* 3'-AMP <=> Adenosine. 3'-AMP + H2O <=> Adenosine + Orthophosphate (R01562, EC 3.1.3.6). Catalysed by 2',3'-cyclic-nucleotide 2'-phosphodiesterase / 3'-nucleotidase: DS830_00190, DS830_01855.
* 2',3'-Cyclic UMP <=> 3'-UMP. 2',3'-Cyclic UMP + H2O <=> 3'-UMP (R03538, EC 3.1.4.16). Catalysed by 2',3'-cyclic-nucleotide 2'-phosphodiesterase / 3'-nucleotidase: DS830_00190, DS830_01855; 2',3'-cyclic-nucleotide 2'-phosphodiesterase: DS830_01135.
* 3'-UMP <=> Uridine. 3'-UMP + H2O <=> Uridine + Orthophosphate (R01877, EC 3.1.3.6). Catalysed by 2',3'-cyclic-nucleotide 2'-phosphodiesterase / 3'-nucleotidase: DS830_00190, DS830_01855.
* Carbamate <=> Carbamoyl phosphate. ATP + Carbamate <=> ADP + Carbamoyl phosphate (R01395, EC 6.3.5.5). Catalysed by carbamoyl-phosphate synthase large subunit: DS830_03275, DS830_05520; carbamoyl-phosphate synthase small subunit: DS830_03270, DS830_05525.
* Phylloquinone <=> Phylloquinol. Phylloquinone + NADH + H+ <=> Phylloquinol + NAD+ (R03816, EC 1.6.5.2). Catalysed by NAD(P)H dehydrogenase (quinone): DS830_04170, DS830_06475.
* Glutaminyl-tRNA <=> L-Glutamyl-tRNA(Gln). Glutaminyl-tRNA + L-Glutamate + Orthophosphate + ADP <=> L-Glutamyl-tRNA(Gln) + L-Glutamine + ATP + H2O (R03905, EC 6.3.5.7). Catalysed by aspartyl-tRNA(Asn)/glutamyl-tRNA(Gln) amidotransferase subunit A: gatA (DS830_05270); aspartyl-tRNA(Asn)/glutamyl-tRNA(Gln) amidotransferase subunit B: gatB (DS830_05265); aspartyl-tRNA(Asn)/glutamyl-tRNA(Gln) amidotransferase subunit C: gatC (DS830_05275).
* L-Glutamyl-tRNA(Gln) <=> L-Glutamate. ATP + L-Glutamate + tRNA(Gln) <=> AMP + Diphosphate + L-Glutamyl-tRNA(Gln) (R03651, EC 6.1.1.24). Catalysed by nondiscriminating glutamyl-tRNA synthetase: DS830_00815.
* 2',3'-Cyclic CMP <=> 3'-CMP. 2',3'-Cyclic CMP + H2O <=> 3'-CMP (R03929, EC 3.1.4.16). Catalysed by 2',3'-cyclic-nucleotide 2'-phosphodiesterase / 3'-nucleotidase: DS830_00190, DS830_01855; 2',3'-cyclic-nucleotide 2'-phosphodiesterase: DS830_01135.
* 3'-CMP <=> Cytidine. 3'-CMP + H2O <=> Cytidine + Orthophosphate (R02370, EC 3.1.3.6). Catalysed by 2',3'-cyclic-nucleotide 2'-phosphodiesterase / 3'-nucleotidase: DS830_00190, DS830_01855.
* alpha-D-Galactosyl-(1->4)-beta-D-galactosyl-(1->4)-beta-D-glucosyl-(1<->1)-ceramide <=> Lactosylceramide. alpha-D-Galactosyl-(1->4)-beta-D-galactosyl-(1->4)-beta-D-glucosyl-(1<->1)-ceramide + H2O <=> D-Galactose + Lactosylceramide (R03618, EC 3.2.1.22). Catalysed by alpha-galactosidase: DS830_07780.
* 4-Hydroxyphenylethanol <=> 4-Hydroxyphenylacetaldehyde. 4-Hydroxyphenylethanol + NAD+ <=> 4-Hydroxyphenylacetaldehyde + NADH + H+ (R04304, EC 1.1.1.90). Catalysed by aryl-alcohol dehydrogenase: DS830_06190.
* L-Selenocystathionine <=> Selenohomocysteine. L-Selenocystathionine + H2O <=> Selenohomocysteine + Ammonia + Pyruvate (R04941, EC 4.4.1.13). Catalysed by cysteine-S-conjugate beta-lyase: DS830_08485, DS830_08790.
* L-Selenomethionine <=> Selenomethionyl-tRNA(Met). ATP + L-Selenomethionine + tRNA(Met) <=> AMP + Diphosphate + Selenomethionyl-tRNA(Met) (R04773, EC 6.1.1.10). Catalysed by methionyl-tRNA synthetase: DS830_00255.
* 2',3'-Cyclic GMP <=> Guanosine 3'-phosphate. 2',3'-Cyclic GMP + H2O <=> Guanosine 3'-phosphate (R05135, EC 3.1.4.16). Catalysed by 2',3'-cyclic-nucleotide 2'-phosphodiesterase / 3'-nucleotidase: DS830_00190, DS830_01855; 2',3'-cyclic-nucleotide 2'-phosphodiesterase: DS830_01135.
* Guanosine 3'-phosphate <=> Guanosine. Guanosine 3'-phosphate + H2O <=> Guanosine + Orthophosphate (R02148, EC 3.1.3.6). Catalysed by 2',3'-cyclic-nucleotide 2'-phosphodiesterase / 3'-nucleotidase: DS830_00190, DS830_01855.
* D-Sorbitol <=> Sorbitol 6-phosphate. Protein N(pi)-phospho-L-histidine + D-Sorbitol <=> Protein histidine + Sorbitol 6-phosphate (R05820, EC 2.7.1.198). Catalysed by glucitol/sorbitol PTS system EIIA component: DS830_04905.
* L-Allothreonine <=> Glycine. L-Allothreonine <=> Glycine + Acetaldehyde (R06171, EC 4.1.2.48). Catalysed by threonine aldolase: DS830_05945.
* (R)-Lipoate <=> Lipoyl-AMP. ATP + (R)-Lipoate <=> Diphosphate + Lipoyl-AMP (R07770, EC 6.3.1.20). Catalysed by lipoate---protein ligase: DS830_05750, DS830_08020.
* Propane-1,2-diol <=> Hydroxyacetone. Propane-1,2-diol + NAD+ <=> Hydroxyacetone + NADH + H+ (R10717, EC 1.1.1.6). Catalysed by glycerol dehydrogenase: DS830_00740.
* (S)-2-Aminobutanoate <=> 2-Oxobutanoate. (S)-2-Aminobutanoate + 2-Oxoglutarate <=> 2-Oxobutanoate + L-Glutamate (R10991, EC 2.6.1.42). Catalysed by branched-chain amino acid aminotransferase: DS830_05160.
* (R)-Lipoate <=> Enzyme N6-(lipoyl)lysine. ATP + (R)-Lipoate + [Lipoyl-carrier protein]-L-lysine <=> Protein N6-(lipoyl)lysine + AMP + Diphosphate (R11143, EC 6.3.1.20). Catalysed by lipoate---protein ligase: DS830_05750, DS830_08020.
* Acyl-[acyl-carrier protein] <=> Acyl phosphate. Acyl-[acyl-carrier protein] + Orthophosphate <=> Acyl phosphate + Acyl-carrier protein (R12240, EC 2.3.1.274). Catalysed by phosphate acyltransferase: plsX (DS830_02230).
* (R)-Lipoate <=> Lipoylprotein. ATP + (R)-Lipoate + Glycine cleavage system H <=> Lipoylprotein + AMP + Diphosphate (R12433, EC 6.3.1.20). Catalysed by lipoate---protein ligase: DS830_05750, DS830_08020.
* Dihydrolipoate <=> Dihydrolipoyl-AMP. ATP + Dihydrolipoate <=> Dihydrolipoyl-AMP + Diphosphate (R12434). Catalysed by lipoate---protein ligase: DS830_05750, DS830_08020.

## Other genes on the map
* DS830_04040: F0F1 ATP synthase subunit A [K02108]
* atpF (DS830_04030): F-type H+-transporting ATPase subunit b [K02109]
* DS830_04020: F0F1 ATP synthase subunit alpha [K02111; EC 7.1.2.2, 7.2.2.1]
* atpD (DS830_04010): F0F1 ATP synthase subunit beta [K02112; EC 7.1.2.2, 7.2.2.1]
* DS830_04005: F0F1 ATP synthase subunit epsilon [K02114]
* nagB (DS830_07510): glucosamine-6-phosphate deaminase [K02564; EC 3.5.99.6]
* DS830_01315: penicillin-binding protein [K03693]
* DS830_07530: NAD(P)/FAD-dependent oxidoreductase [K03885; EC 1.6.5.9]
* DS830_03210: penicillin-binding protein [K05366; EC 2.4.99.28, 3.4.16.4]
* DS830_00840: D-alanyl-D-alanine carboxypeptidase [K07258; EC 3.4.16.4]
* DS830_03860: penicillin-binding protein [K08724]
* DS830_01740: PBP1A family penicillin-binding protein [K12555; EC 2.4.99.28, 3.4.16.4]
* DS830_07370: glycosyl transferase family 51 [K18770; EC 2.4.99.28, 3.4.16.4]
* DS830_02005: penicillin-binding protein 2 [K21465]

The pathway described above: Metabolic pathways - Bombilactobacillus bombi
KEGG pathway lbm01100

## Modules complete in this genome
* C10-C20 isoprenoid biosynthesis, bacteria (M00364)
* Glycolysis, core module involving three-carbon compounds (M00002)
* PRPP biosynthesis, ribose-5P => PRPP (M00005)
* Pentose phosphate pathway, oxidative phase, glucose-6P => ribulose-5P (M00006)
* Glycolysis (Embden-Meyerhof pathway), glucose => pyruvate (M00001)
* Lysine biosynthesis, acetyl-DAP pathway, aspartate => lysine (M00525)
* Coenzyme A biosynthesis, pantothenate => CoA (M00120)
* UDP-Glc biosynthesis, Glc => UDP-Glc (M00549)
* Ascorbate degradation, ascorbate => D-xylulose-5P (M00550)
* Galactose degradation, Leloir pathway, galactose => alpha-D-glucose-1P (M00632)
* UDP-Gal biosynthesis, Gal => UDP-Gal (M00554)
* F-type ATPase, prokaryotes and chloroplasts (M00157)
* Phosphate acetyltransferase-acetate kinase pathway, acetyl-CoA => acetate (M00579)
* Pyruvate oxidation, pyruvate => acetyl-CoA (M00307)
* dTDP-L-Rha biosynthesis, Glc-1P => dTDP-L-Rha (M00793)
* UDP-GlcNAc biosynthesis, prokaryotes, Fru-6P => UDP-GlcNAc (M00909)
* Thiamine salvage pathway, HMP/HET => TMP (M00899)
* UDP-MurNAc biosynthesis, Fru-6P => UDP-MurNAc (M00995)

## Related pathways
* Glycolysis / Gluconeogenesis; Citrate cycle (TCA cycle); Pentose phosphate pathway; Pentose and glucuronate interconversions; Fructose and mannose metabolism; Galactose metabolism; Ascorbate and aldarate metabolism; Fatty acid biosynthesis; Fatty acid degradation; Ubiquinone and other terpenoid-quinone biosynthesis; Oxidative phosphorylation; Arginine biosynthesis; Purine metabolism; Pyrimidine metabolism; Alanine, aspartate and glutamate metabolism; Glycine, serine and threonine metabolism; Monobactam biosynthesis; Cysteine and methionine metabolism; Valine, leucine and isoleucine degradation; Valine, leucine and isoleucine biosynthesis; Lysine biosynthesis; Lysine degradation; Arginine and proline metabolism; Tyrosine metabolism; Benzoate degradation; Tryptophan metabolism; Phenylalanine, tyrosine and tryptophan biosynthesis; Taurine and hypotaurine metabolism; Selenocompound metabolism; Cyanoamino acid metabolism; D-Amino acid metabolism; Glutathione metabolism; Starch and sucrose metabolism; Other glycan degradation; Amino sugar and nucleotide sugar metabolism; Streptomycin biosynthesis; Polyketide sugar unit biosynthesis; Acarbose and validamycin biosynthesis; O-Antigen nucleotide sugar biosynthesis; O-Antigen repeat unit biosynthesis; Exopolysaccharide biosynthesis; Peptidoglycan biosynthesis; Teichoic acid biosynthesis; Glycerolipid metabolism; Inositol phosphate metabolism; Glycerophospholipid metabolism; Sphingolipid metabolism; Pyruvate metabolism; Xylene degradation; Glyoxylate and dicarboxylate metabolism; Propanoate metabolism; Butanoate metabolism; C5-Branched dibasic acid metabolism; One carbon pool by folate; Methane metabolism; Carbon fixation by Calvin cycle; Other carbon fixation pathways; Thiamine metabolism; Riboflavin metabolism; Vitamin B6 metabolism; Nicotinate and nicotinamide metabolism; Pantothenate and CoA biosynthesis; Biotin metabolism; Lipoic acid metabolism; Folate biosynthesis; Terpenoid backbone biosynthesis; Degradation of flavonoids
